Glycine, serine and threonine metabolism in an organism or community that the file does not name
Subsystem of C_reinhardtii_iCre1355_auto (ankueken/network_reduction_by_balanced_complexes), a genome-scale metabolic model of an organism or community that the file does not name. It holds 8 reactions.
The model file names no subsystems; reactions are grouped by the subsystem or pathway that their identifiers have in BiGG, VMH, KEGG or MetaCyc, so a group may be only a fragment of its pathway.

reaction | equation | compartment | EC | gene rule | PMID
GCLDH: Glycolate dehydrogenase | Oxidized ferredoxin + Glycolate C2H3O3 => Reduced ferredoxin + Glyoxylate | mitochondrion | - | - | -
GLYDHD: Glycine dehydrogenase (decarboxylating) | Glycine + Lipoylprotein S2X => S Aminomethyldihydrolipoylprotein CH6NS2X + CO2 | mitochondrion | 1.4.4.2 | - | -
PGLYCPh: Phosphoglycolate phosphatase, chloroplast | 2-Phosphoglycolate + H2O => Glycolate C2H3O3 + Phosphate | chloroplast | 3.1.3.18 | - | -
PGLYDH: Phosphoglycerate dehydrogenase | 3-Phospho-D-glycerate + NAD+ => 3-Phosphohydroxypyruvate + H+ + NADH | chloroplast | 1.1.1.95 | - | -
PSAT: Phosphoserine aminotransferase | 3-Phosphohydroxypyruvate + L-Glutamate => 2-Oxoglutarate + O-Phospho-L-serine | chloroplast | 2.6.1.52 | - | -
PSP: Phosphoserine phosphatase | H2O + O-Phospho-L-serine => Phosphate + L-Serine | chloroplast | 3.1.3.3 | - | -
THRAL_f: Threonine ammonia-lyase (serine) | L-Serine => Ammonium + Pyruvate | chloroplast | 4.3.1.15, 4.3.1.17, 4.3.1.19 | - | -
THRAL_b: Threonine ammonia-lyase (serine) | Ammonium + Pyruvate => L-Serine | chloroplast | 4.3.1.15, 4.3.1.17, 4.3.1.19 | - | -